Pathway: Propanoate metabolism - Streptococcus pyogenes MGAS1882 (serotype M59)
KEGG pathway stx00640
Organism: Streptococcus pyogenes MGAS1882 (serotype M59) (Prokaryotes > Bacteria > Bacilli > Streptococcus)
The steps and any description are KEGG's general ones. This genome's genes are matched to them by orthology.
Only part of this genome's gene assignments is listed here.
Class: Metabolism > Carbohydrate metabolism

## Reactions
* Propanoyl phosphate <=> Propanoyl-CoA. Propanoyl-CoA + Orthophosphate <=> Propanoyl phosphate + CoA (R00921, EC 2.3.1.8). Catalysed by phosphate acetyltransferase: eutD (MGAS1882_0847).
* 2-Oxobutanoate <=> Propanoyl-CoA. 2-Oxobutanoate + CoA <=> Propanoyl-CoA + Formate (R06987, EC 2.3.1.54). Catalysed by formate C-acetyltransferase: pfl (MGAS1882_1473).
* Enzyme N6-(dihydrolipoyl)lysine => Enzyme N6-(lipoyl)lysine. Enzyme N6-(dihydrolipoyl)lysine + NAD+ <=> Enzyme N6-(lipoyl)lysine + NADH + H+ (R07618, EC 1.8.1.4). Catalysed by dihydrolipoyl dehydrogenase: acoL (MGAS1882_0778).
* Propanoate <=> Propanoyl phosphate. ATP + Propanoate <=> ADP + Propanoyl phosphate (R01353, EC 2.7.2.1). Catalysed by acetate kinase: ackA (MGAS1882_0128).
* Acetyl-CoA => Malonyl-CoA. ATP + Acetyl-CoA + HCO3- <=> ADP + Orthophosphate + Malonyl-CoA (R00742, EC 6.4.1.2). Catalysed by acetyl-CoA carboxylase, biotin carboxylase subunit: accC (MGAS1882_1393); acetyl-CoA carboxylase carboxyl transferase subunit alpha: accA (MGAS1882_1391); acetyl-CoA carboxylase carboxyl transferase subunit beta: accD (MGAS1882_1392); acetyl-CoA carboxylase biotin carboxyl carrier protein: accB (MGAS1882_1395).
* 2-Hydroxybutanoic acid <=> 2-Oxobutanoate. 2-Hydroxybutanoic acid + NAD+ <=> 2-Oxobutanoate + NADH + H+ (R01000, EC 1.1.1.27). Catalysed by L-lactate dehydrogenase: ldh (MGAS1882_0868).
* Hydroxyacetone => Propane-1,2-diol. Propane-1,2-diol + NAD+ <=> Hydroxyacetone + NADH + H+ (R10717, EC 1.1.1.6). Catalysed by glycerol dehydrogenase: gldA (MGAS1882_1647).
* (S)-Lactaldehyde <=> Methylglyoxal. (S)-Lactaldehyde + NAD+ <=> Methylglyoxal + NADH + H+ (R10715, EC 1.1.1.6). Catalysed by glycerol dehydrogenase: gldA.
